Pathway: Microbial metabolism in diverse environments - Ferrovibrio terrae (part 1 of 2)
KEGG pathway fer01120
Organism: Ferrovibrio terrae (Prokaryotes > Bacteria > Alphaproteobacteria > Ferrovibrio)
Projected from a reference pathway through KEGG orthologs, so not all of it need apply to this organism.
Class: Pathway map

Pentose phosphate pathway, non-oxidative phase, fructose-6P => ribose-5P (module M00007, complete in this genome)
Step 1: D-Fructose 6-phosphate + D-Glyceraldehyde 3-phosphate <=> D-Erythrose 4-phosphate + D-Xylulose 5-phosphate (R01067, EC 2.2.1.1). Catalysed by transketolase: tkt (FNB15_00215).
Step 2: D-Erythrose 4-phosphate + D-Fructose 6-phosphate <=> Sedoheptulose 7-phosphate + D-Glyceraldehyde 3-phosphate. Sedoheptulose 7-phosphate + D-Glyceraldehyde 3-phosphate <=> D-Erythrose 4-phosphate + D-Fructose 6-phosphate (R08575, EC 2.2.1.2). Catalysed by transaldolase: fsa (FNB15_02195), FNB15_03205.
Step 3: Sedoheptulose 7-phosphate + D-Glyceraldehyde 3-phosphate <=> D-Ribose 5-phosphate + D-Xylulose 5-phosphate (R01641, EC 2.2.1.1). Catalysed by transketolase: tkt.
Step 4: D-Xylulose 5-phosphate <=> D-Ribulose 5-phosphate. D-Ribulose 5-phosphate <=> D-Xylulose 5-phosphate (R01529, EC 5.1.3.1). Catalysed by ribulose-phosphate 3-epimerase: FNB15_04960.
Step 5: D-Ribulose 5-phosphate <=> D-Ribose 5-phosphate. D-Ribose 5-phosphate <=> D-Ribulose 5-phosphate (R01056, EC 5.3.1.6). Catalysed by ribose 5-phosphate isomerase B: rpiB (FNB15_16515).

Assimilatory nitrate reduction, nitrate => ammonia (module M00531, complete in this genome)
Step 1: Nitrate <=> Nitrite. Nitrite + Acceptor + H2O <=> Nitrate + Reduced acceptor (R00798, EC 1.7.99.-). Catalysed by assimilatory nitrate reductase catalytic subunit: FNB15_19455.
Step 2: Nitrite <=> Ammonia. Ammonia + 3 NAD+ + 2 H2O <=> Nitrite + 3 NADH + 3 H+ (R00787, EC 1.7.1.4). Catalysed by nitrite reductase [NAD(P)H] small subunit: nirD (FNB15_19460); nitrite reductase [NAD(P)H] large subunit: FNB15_19465. Alternatively: Ammonia + 3 NADP+ + 2 H2O <=> Nitrite + 3 NADPH + 3 H+ (R00789, EC 1.7.1.4). Catalysed by nitrite reductase [NAD(P)H] small subunit: nirD; nitrite reductase [NAD(P)H] large subunit: FNB15_19465.

CAM (Crassulacean acid metabolism), light (module M00169, complete in this genome)
Step 1: (S)-Malate <=> Pyruvate + CO2. (S)-Malate + NADP+ <=> Pyruvate + CO2 + NADPH + H+ (R00216, EC 1.1.1.40). Catalysed by malate dehydrogenase (oxaloacetate-decarboxylating)(NADP+): FNB15_05165, FNB15_15260.
Step 2: Pyruvate <=> Phosphoenolpyruvate. ATP + Pyruvate + Orthophosphate <=> AMP + Phosphoenolpyruvate + Diphosphate (R00206, EC 2.7.9.1). Catalysed by pyruvate, orthophosphate dikinase: FNB15_01080.

Ethylmalonyl pathway (module M00373, partly present)
Step 1: Acetyl-CoA <=> Acetoacetyl-CoA. 2 Acetyl-CoA <=> CoA + Acetoacetyl-CoA (R00238, EC 2.3.1.16, 2.3.1.9). Catalysed by acetyl-CoA C-acetyltransferase: FNB15_01805, FNB15_02310, FNB15_03440, FNB15_04265, FNB15_09770, FNB15_10630, FNB15_11975, FNB15_20675; acetyl-CoA acyltransferase: FNB15_01785.
Step 2: Acetoacetyl-CoA <=> (R)-3-Hydroxybutanoyl-CoA. (R)-3-Hydroxybutanoyl-CoA + NADP+ <=> Acetoacetyl-CoA + NADPH + H+ (R01977, EC 1.1.1.36). Catalysed by acetoacetyl-CoA reductase: phbB (FNB15_20670).
Step 3: (R)-3-Hydroxybutanoyl-CoA <=> Crotonoyl-CoA. (R)-3-Hydroxybutanoyl-CoA <=> Crotonoyl-CoA + H2O (R03027, EC 4.2.1.55). Catalysed by 3-hydroxybutyryl-CoA dehydratase: FNB15_00380, FNB15_09820.
Step 4: Crotonoyl-CoA <=> (2S)-Ethylmalonyl-CoA. (2S)-Ethylmalonyl-CoA + NADP+ <=> Crotonoyl-CoA + CO2 + NADPH + H+ (R09291, EC 1.3.1.85). Catalysed by crotonyl-CoA carboxylase/reductase: ccrA (FNB15_00565).
Step 5: (2S)-Ethylmalonyl-CoA <=> (2R)-Ethylmalonyl-CoA (R09979, EC 5.1.99.1). Catalysed by methylmalonyl-CoA/ethylmalonyl-CoA epimerase: mce (FNB15_17670).
Step 6: (2R)-Ethylmalonyl-CoA <=> (2S)-Methylsuccinyl-CoA (R09292, EC 5.4.99.63). Catalysed by ethylmalonyl-CoA mutase: FNB15_00560.
Step 7: (2S)-Methylsuccinyl-CoA <=> 2-Methylfumaryl-CoA. (2S)-Methylsuccinyl-CoA + Electron-transferring flavoprotein <=> 2-Methylfumaryl-CoA + Reduced electron-transferring flavoprotein (R09293, EC 1.3.8.12). Catalysed by (2S)-methylsuccinyl-CoA dehydrogenase: FNB15_00570.
Step 8: 2-Methylfumaryl-CoA <=> L-erythro-3-Methylmalyl-CoA. L-erythro-3-Methylmalyl-CoA <=> 2-Methylfumaryl-CoA + H2O (R05076, EC 4.2.1.148). Catalysed by 2-methylfumaryl-CoA hydratase: FNB15_04090.
Step 9: L-erythro-3-Methylmalyl-CoA <=> Propanoyl-CoA + Glyoxylate. Propanoyl-CoA + Glyoxylate <=> L-erythro-3-Methylmalyl-CoA (R00934, EC 4.1.3.24). Catalysed by malyl-CoA/(S)-citramalyl-CoA lyase: FNB15_09270.
Step 10: Glyoxylate <=> L-Malyl-CoA. L-Malyl-CoA <=> Acetyl-CoA + Glyoxylate (R00473, EC 4.1.3.24). Catalysed by malyl-CoA/(S)-citramalyl-CoA lyase: FNB15_09270.
Step 11: L-Malyl-CoA <=> (S)-Malate. Reaction R10612. No gene is listed for this step.
Step 12: From the product of step 9: Propanoyl-CoA <=> (S)-Methylmalonyl-CoA. ATP + Propanoyl-CoA + HCO3- <=> ADP + Orthophosphate + (S)-Methylmalonyl-CoA (R01859, EC 6.4.1.3). Catalysed by propionyl-CoA carboxylase alpha subunit: FNB15_17245; propionyl-CoA carboxylase beta subunit: FNB15_17250.
Step 13: (S)-Methylmalonyl-CoA <=> (R)-Methylmalonyl-CoA. (R)-Methylmalonyl-CoA <=> (S)-Methylmalonyl-CoA (R02765, EC 5.1.99.1). Catalysed by methylmalonyl-CoA/ethylmalonyl-CoA epimerase: mce.
Step 14: (R)-Methylmalonyl-CoA <=> Succinyl-CoA (R00833, EC 5.4.99.2). Catalysed by methylmalonyl-CoA mutase: scpA (FNB15_06950).

3-Hydroxypropionate bi-cycle (module M00376, partly present)
Step 1: Acetyl-CoA <=> Malonyl-CoA. ATP + Acetyl-CoA + HCO3- <=> ADP + Orthophosphate + Malonyl-CoA (R00742, EC 6.4.1.2). Catalysed by acetyl-CoA carboxylase, biotin carboxylase subunit: accC (FNB15_19125); acetyl-CoA carboxylase carboxyl transferase subunit alpha: FNB15_08290; acetyl-CoA carboxylase carboxyl transferase subunit beta: FNB15_11440; acetyl-CoA carboxylase biotin carboxyl carrier protein: accB (FNB15_19120).
Step 2: Malonyl-CoA <=> 3-Oxopropanoate. Reaction R00740. No gene is listed for this step.
Step 3: 3-Oxopropanoate <=> 3-Hydroxypropanoate. Reaction R09289. No gene is listed for this step.
Step 4: 3-Hydroxypropanoate <=> 3-Hydroxypropionyl-CoA. Reaction R09286. No gene is listed for this step.
Step 5: 3-Hydroxypropionyl-CoA <=> Propenoyl-CoA. 3-Hydroxypropionyl-CoA <=> Propenoyl-CoA + H2O (R03045, EC 4.2.1.17). Catalysed by enoyl-CoA hydratase: FNB15_04470; 3-hydroxyacyl-CoA dehydrogenase / enoyl-CoA hydratase / 3-hydroxybutyryl-CoA epimerase: FNB15_01810, FNB15_03410.
Step 6: Propenoyl-CoA <=> Propanoyl-CoA. Propanoyl-CoA + NADP+ <=> Propenoyl-CoA + NADPH + H+ (R00919, EC 1.3.1.-). Catalysed by acrylyl-CoA reductase (NADPH): FNB15_04270.
Step 7: Propanoyl-CoA <=> (S)-Methylmalonyl-CoA. Reaction R01859 (FNB15_17245, FNB15_17250), as in step 12 of module M00373.
Step 8: (S)-Methylmalonyl-CoA <=> (R)-Methylmalonyl-CoA. Reaction R02765 (mce), as in step 13 of module M00373.
Step 9: (R)-Methylmalonyl-CoA <=> Succinyl-CoA. Reaction R00833 (scpA), as in step 14 of module M00373.
Step 10: Succinyl-CoA <=> Succinate. Reaction R00406. No gene is listed for this step.
Step 11: Succinate <=> Fumarate. Quinone + Succinate <=> Hydroquinone + Fumarate (R02164, EC 1.3.5.1). Catalysed by succinate dehydrogenase flavoprotein subunit: FNB15_04110; succinate dehydrogenase iron-sulfur subunit: FNB15_04115; succinate dehydrogenase cytochrome b subunit: sdhC (FNB15_04100); succinate dehydrogenase membrane anchor subunit: sdhD (FNB15_04105).
Step 12: Fumarate <=> (S)-Malate. (S)-Malate <=> Fumarate + H2O (R01082, EC 4.2.1.2). Catalysed by fumarate hydratase, class I: FNB15_10995; fumarate hydratase, class II: FNB15_14685.
Step 13: (S)-Malate <=> L-Malyl-CoA. Reaction R00406. No gene is listed for this step.
Step 14: L-Malyl-CoA <=> Acetyl-CoA + Glyoxylate. Reaction R00473 (FNB15_09270), as in step 10 of module M00373.
Step 15: From the product of step 6: Propanoyl-CoA <=> L-erythro-3-Methylmalyl-CoA. Reaction R00934 (FNB15_09270), as in step 9 of module M00373.
Step 16: L-erythro-3-Methylmalyl-CoA <=> 2-Methylfumaryl-CoA. Reaction R05076 (FNB15_04090), as in step 8 of module M00373.
Step 17: 2-Methylfumaryl-CoA <=> 3-Methylfumaryl-CoA. Reaction R09283. No gene is listed for this step.
Step 18: 3-Methylfumaryl-CoA <=> (3S)-Citramalyl-CoA. 3-Methylfumaryl-CoA + H2O <=> (3S)-Citramalyl-CoA (R09282, EC 4.2.1.153). Catalysed by 3-methylfumaryl-CoA hydratase: FNB15_13590.
Step 19: (3S)-Citramalyl-CoA <=> Acetyl-CoA + Pyruvate (R00237, EC 4.1.3.25). Catalysed by malyl-CoA/(S)-citramalyl-CoA lyase: FNB15_09270.

Reductive pentose phosphate cycle (Calvin cycle) (module M00165, partly present)
Step 1: CO2 + D-Ribulose 1,5-bisphosphate <=> 3-Phospho-D-glycerate. Reaction R00024. No gene is listed for this step.
Step 2: 3-Phospho-D-glycerate <=> 3-Phospho-D-glyceroyl phosphate. ATP + 3-Phospho-D-glycerate <=> ADP + 3-Phospho-D-glyceroyl phosphate (R01512, EC 2.7.2.3). Catalysed by phosphoglycerate kinase: FNB15_11880.
Step 3: 3-Phospho-D-glyceroyl phosphate <=> D-Glyceraldehyde 3-phosphate. D-Glyceraldehyde 3-phosphate + Orthophosphate + NAD+ <=> 3-Phospho-D-glyceroyl phosphate + NADH + H+ (R01061, EC 1.2.1.12). Catalysed by glyceraldehyde 3-phosphate dehydrogenase (phosphorylating): gap (FNB15_11885).
Step 4: D-Glyceraldehyde 3-phosphate <=> Glycerone phosphate (R01015, EC 5.3.1.1). Catalysed by triosephosphate isomerase (TIM): FNB15_14870.
Step 5: D-Glyceraldehyde 3-phosphate + Glycerone phosphate <=> D-Fructose 1,6-bisphosphate. D-Fructose 1,6-bisphosphate <=> Glycerone phosphate + D-Glyceraldehyde 3-phosphate (R01068, EC 4.1.2.13). Catalysed by fructose-bisphosphate aldolase, class I: FNB15_11875.
Step 6: D-Fructose 1,6-bisphosphate <=> D-Fructose 6-phosphate. D-Fructose 1,6-bisphosphate + H2O <=> D-Fructose 6-phosphate + Orthophosphate (R00762, EC 3.1.3.11). Catalysed by fructose-1,6-bisphosphatase II: glpX (FNB15_01700); fructose-1,6-bisphosphatase II / sedoheptulose-1,7-bisphosphatase: glpX (FNB15_15805).
Step 7: D-Fructose 6-phosphate + D-Glyceraldehyde 3-phosphate <=> D-Erythrose 4-phosphate + D-Xylulose 5-phosphate. Reaction R01067 (tkt), as in step 1 of module M00007.
Step 8: D-Erythrose 4-phosphate + Glycerone phosphate <=> Sedoheptulose 1,7-bisphosphate. Sedoheptulose 1,7-bisphosphate <=> Glycerone phosphate + D-Erythrose 4-phosphate (R01829, EC 4.1.2.13). Catalysed by fructose-bisphosphate aldolase, class I: FNB15_11875.
Step 9: From the product of step 7: D-Erythrose 4-phosphate + D-Fructose 6-phosphate <=> Sedoheptulose 7-phosphate + D-Glyceraldehyde 3-phosphate. Reaction R08575 (fsa, FNB15_03205), as in step 2 of module M00007.
Step 10: From the product of step 8: Sedoheptulose 1,7-bisphosphate <=> Sedoheptulose 7-phosphate. Sedoheptulose 1,7-bisphosphate + H2O <=> Sedoheptulose 7-phosphate + Orthophosphate (R01845, EC 3.1.3.11, 3.1.3.37). Catalysed by fructose-1,6-bisphosphatase II / sedoheptulose-1,7-bisphosphatase: glpX.
Step 11: Sedoheptulose 7-phosphate + D-Glyceraldehyde 3-phosphate <=> D-Ribose 5-phosphate + D-Xylulose 5-phosphate. Reaction R01641 (tkt), as in step 3 of module M00007.
Step 12: D-Ribose 5-phosphate <=> D-Ribulose 5-phosphate. Reaction R01056 (rpiB), as in step 5 of module M00007.
Step 13: From the product of step 11: D-Xylulose 5-phosphate <=> D-Ribulose 5-phosphate. Reaction R01529 (FNB15_04960), as in step 4 of module M00007.
Step 14: D-Ribulose 5-phosphate <=> D-Ribulose 1,5-bisphosphate. Reaction R01523. No gene is listed for this step.

Pentose phosphate pathway (Pentose phosphate cycle) (module M00004, partly present)
Step 1: beta-D-Glucose 6-phosphate <=> D-Glucono-1,5-lactone 6-phosphate. beta-D-Glucose 6-phosphate + NADP+ <=> D-Glucono-1,5-lactone 6-phosphate + NADPH + H+ (R02736, EC 1.1.1.363, 1.1.1.49). Catalysed by glucose-6-phosphate 1-dehydrogenase: zwf (FNB15_00110). Alternatively: beta-D-Glucose 6-phosphate + NAD+ <=> D-Glucono-1,5-lactone 6-phosphate + NADH + H+ (R10907, EC 1.1.1.363). Catalysed by glucose-6-phosphate 1-dehydrogenase: zwf.
Step 2: D-Glucono-1,5-lactone 6-phosphate <=> 6-Phospho-D-gluconate. D-Glucono-1,5-lactone 6-phosphate + H2O <=> 6-Phospho-D-gluconate (R02035, EC 3.1.1.31). Catalysed by 6-phosphogluconolactonase: FNB15_13760.
Step 3: 6-Phospho-D-gluconate <=> D-Ribulose 5-phosphate. Reaction R01528 or R10221. No gene is listed for this step.
Step 4: D-Ribulose 5-phosphate <=> D-Xylulose 5-phosphate. Reaction R01529 (FNB15_04960), as in step 4 of module M00007.
Step 5: From the product of step 3: D-Ribulose 5-phosphate <=> D-Ribose 5-phosphate. Reaction R01056 (rpiB), as in step 5 of module M00007.
Step 6: D-Ribose 5-phosphate + D-Xylulose 5-phosphate <=> Sedoheptulose 7-phosphate + D-Glyceraldehyde 3-phosphate. Reaction R01641 (tkt), as in step 3 of module M00007.
Step 7: Sedoheptulose 7-phosphate + D-Glyceraldehyde 3-phosphate <=> D-Erythrose 4-phosphate + D-Fructose 6-phosphate. Reaction R08575 (fsa, FNB15_03205), as in step 2 of module M00007.
Step 8: D-Erythrose 4-phosphate + D-Xylulose 5-phosphate <=> D-Fructose 6-phosphate + D-Glyceraldehyde 3-phosphate. Reaction R01067 (tkt), as in step 1 of module M00007.
Step 9: D-Fructose 6-phosphate <=> alpha-D-Glucose 6-phosphate. alpha-D-Glucose 6-phosphate <=> D-Fructose 6-phosphate (R13199, EC 5.3.1.9). Catalysed by glucose-6-phosphate isomerase: FNB15_01710.
Step 10: alpha-D-Glucose 6-phosphate <=> beta-D-Glucose 6-phosphate (R02739, EC 5.3.1.9). Catalysed by glucose-6-phosphate isomerase: FNB15_01710.

Reductive citrate cycle (Arnon-Buchanan cycle) (module M00173, partly present)
Step 1: Acetyl-CoA <=> Pyruvate. Reaction R01196 or R10866. No gene is listed for this step.
Step 2: Pyruvate <=> Phosphoenolpyruvate. Reaction R00206 (FNB15_01080), as in step 2 of module M00169.
Step 3: Phosphoenolpyruvate <=> Oxaloacetate. Reaction R00345. No gene is listed for this step.
Step 4: Oxaloacetate <=> (S)-Malate. (S)-Malate + NAD+ <=> Oxaloacetate + NADH + H+ (R00342, EC 1.1.1.37). Catalysed by malate dehydrogenase: mdh (FNB15_00745).
Step 5: (S)-Malate <=> Fumarate. Reaction R01082 (FNB15_10995, FNB15_14685), as in step 12 of module M00376.
Step 6: Fumarate <=> Succinate. Reaction R02164 (FNB15_04110, FNB15_04115, sdhC, sdhD), as in step 11 of module M00376.
Step 7: Succinate <=> Succinyl-CoA. ATP + Succinate + CoA <=> ADP + Orthophosphate + Succinyl-CoA (R00405, EC 6.2.1.5). Catalysed by succinyl-CoA synthetase alpha subunit: sucD (FNB15_02270); succinyl-CoA synthetase beta subunit: sucC (FNB15_02275).
Step 8: Succinyl-CoA <=> 2-Oxoglutarate. Reaction R01197. No gene is listed for this step.
Step 9: 2-Oxoglutarate <=> Isocitrate. Isocitrate + NADP+ <=> 2-Oxoglutarate + CO2 + NADPH + H+ (R00267, EC 1.1.1.42). Catalysed by isocitrate dehydrogenase: FNB15_19780.
Step 10: Isocitrate <=> cis-Aconitate. Isocitrate <=> cis-Aconitate + H2O (R01900, EC 4.2.1.3). Catalysed by aconitate hydratase: acnA (FNB15_10830).
Step 11: cis-Aconitate <=> Citrate. Citrate <=> cis-Aconitate + H2O (R01325, EC 4.2.1.3). Catalysed by aconitate hydratase: acnA.
Step 12: Citrate <=> (3S)-Citryl-CoA. Reaction R01322. No gene is listed for this step.
Step 13: (3S)-Citryl-CoA <=> Oxaloacetate + Acetyl-CoA. Reaction R00354. No gene is listed for this step.

Formaldehyde assimilation, serine pathway (module M00346, partly present)
Step 1: Glycine <=> L-Serine. 5,10-Methylenetetrahydrofolate + Glycine + H2O <=> Tetrahydrofolate + L-Serine (R00945, EC 2.1.2.1). Catalysed by glycine hydroxymethyltransferase: FNB15_16520.
Step 2: L-Serine <=> Hydroxypyruvate. Reaction R00588. No gene is listed for this step.
Step 3: Hydroxypyruvate <=> D-Glycerate. D-Glycerate + NAD+ <=> Hydroxypyruvate + NADH + H+ (R01388, EC 1.1.1.26, 1.1.1.81). Catalysed by glyoxylate reductase: FNB15_10565; glyoxylate/hydroxypyruvate reductase: FNB15_02180.
Step 4: D-Glycerate <=> 2-Phospho-D-glycerate. D-Glycerate + ATP <=> 2-Phospho-D-glycerate + ADP (R08572, EC 2.7.1.165). Catalysed by glycerate 2-kinase: FNB15_09495.
Step 5: 2-Phospho-D-glycerate <=> Phosphoenolpyruvate. 2-Phospho-D-glycerate <=> Phosphoenolpyruvate + H2O (R00658, EC 4.2.1.11). Catalysed by enolase 1/2/3: FNB15_14890.
Step 6: Phosphoenolpyruvate <=> Oxaloacetate. Reaction R00345. No gene is listed for this step.
Step 7: Oxaloacetate <=> (S)-Malate. Reaction R00342 (mdh), as in step 4 of module M00173.
Step 8: (S)-Malate <=> L-Malyl-CoA. Reaction R01256. No gene is listed for this step.
Step 9: L-Malyl-CoA <=> Glyoxylate. Reaction R00473 (FNB15_09270), as in step 10 of module M00373.
Step 10: Glyoxylate <=> Glycine. Reaction R00588. No gene is listed for this step.

Methylcitrate cycle (module M00982, partly present)
Step 1: Oxaloacetate + Propanoyl-CoA <=> 2-Methylcitrate. Reaction R00931. No gene is listed for this step.
Step 2: 2-Methylcitrate <=> 2-Methyl-trans-aconitate. Reaction R11263. No gene is listed for this step.
Step 3: 2-Methyl-trans-aconitate <=> (Z)-But-2-ene-1,2,3-tricarboxylate (R11264, EC 5.3.3.-). Catalysed by 2-methylaconitate isomerase: FNB15_09805.
Step 4: (Z)-But-2-ene-1,2,3-tricarboxylate <=> (2S,3R)-3-Hydroxybutane-1,2,3-tricarboxylate. (2S,3R)-3-Hydroxybutane-1,2,3-tricarboxylate <=> (Z)-But-2-ene-1,2,3-tricarboxylate + H2O (R04425, EC 4.2.1.99). Catalysed by aconitate hydratase A / 2-methylisocitrate dehydratase: acnA.
Step 5: (2S,3R)-3-Hydroxybutane-1,2,3-tricarboxylate <=> Succinate. (2S,3R)-3-Hydroxybutane-1,2,3-tricarboxylate <=> Pyruvate + Succinate (R00409, EC 4.1.3.30). Catalysed by methylisocitrate lyase: prpB (FNB15_09795).
Step 6: Succinate <=> Fumarate. Reaction R02164 (FNB15_04110, FNB15_04115, sdhC, sdhD), as in step 11 of module M00376.
Step 7: Fumarate <=> (S)-Malate. Reaction R01082 (FNB15_10995, FNB15_14685), as in step 12 of module M00376.
Step 8: (S)-Malate <=> Oxaloacetate. Reaction R00342 (mdh), as in step 4 of module M00173.

Assimilatory sulfate reduction, sulfate => H2S (module M00176, partly present)
Step 1: Sulfate <=> Adenylyl sulfate. ATP + Sulfate <=> Diphosphate + Adenylyl sulfate (R00529, EC 2.7.7.4). Catalysed by bifunctional enzyme CysN/CysC: cysC (FNB15_04195); sulfate adenylyltransferase subunit 2: cysD (FNB15_04190).
Step 2: Adenylyl sulfate <=> 3'-Phosphoadenylyl sulfate. ATP + Adenylyl sulfate <=> ADP + 3'-Phosphoadenylyl sulfate (R00509, EC 2.7.1.25). Catalysed by bifunctional enzyme CysN/CysC: cysC.
Step 3: 3'-Phosphoadenylyl sulfate <=> Sulfite. Thioredoxin + 3'-Phosphoadenylyl sulfate <=> Thioredoxin disulfide + Sulfite + Adenosine 3',5'-bisphosphate (R02021, EC 1.8.4.8). Catalysed by phosphoadenosine phosphosulfate reductase: FNB15_04185.
Step 4: Sulfite <=> Hydrogen sulfide. Hydrogen sulfide + 3 NADP+ + 3 H2O <=> Sulfite + 3 NADPH + 3 H+ (R00858, EC 1.8.1.2). Catalysed by sulfite reductase (NADPH) hemoprotein beta-component: FNB15_04175.

Semi-phosphorylative Entner-Doudoroff pathway, gluconate => glycerate-3P (module M00308, partly present)
Step 1: D-Gluconic acid <=> 2-Dehydro-3-deoxy-D-gluconate. Reaction R01538. No gene is listed for this step.
Step 2: 2-Dehydro-3-deoxy-D-gluconate <=> 2-Dehydro-3-deoxy-6-phospho-D-gluconate. ATP + 2-Dehydro-3-deoxy-D-gluconate <=> ADP + 2-Dehydro-3-deoxy-6-phospho-D-gluconate (R01541, EC 2.7.1.45). Catalysed by 2-dehydro-3-deoxygluconokinase: FNB15_01410.
Step 3: 2-Dehydro-3-deoxy-6-phospho-D-gluconate <=> D-Glyceraldehyde 3-phosphate + Pyruvate (R05605, EC 4.1.2.14). Catalysed by 2-dehydro-3-deoxyphosphogluconate aldolase / (4S)-4-hydroxy-2-oxoglutarate aldolase: FNB15_02620.
Step 4: D-Glyceraldehyde 3-phosphate <=> 3-Phospho-D-glyceroyl phosphate. Reaction R01061 (gap), as in step 3 of module M00165.
Step 5: 3-Phospho-D-glyceroyl phosphate <=> 3-Phospho-D-glycerate. Reaction R01512 (FNB15_11880), as in step 2 of module M00165.

Benzoate degradation, cyclohexanecarboxylic acid =>pimeloyl-CoA (module M00540, partly present)
Step 1: Cyclohexane-1-carboxylate <=> Cyclohexane-1-carbonyl-CoA. Reaction R05620. No gene is listed for this step.
Step 2: Cyclohexane-1-carbonyl-CoA <=> Cyclohex-1-ene-1-carbonyl-CoA. Cyclohexane-1-carbonyl-CoA + Acceptor <=> Cyclohex-1-ene-1-carbonyl-CoA + Reduced acceptor (R05619, EC 1.3.-.-). Catalysed by cyclohexanecarboxyl-CoA dehydrogenase: FNB15_03455.
Step 3: Cyclohex-1-ene-1-carbonyl-CoA <=> 2-Hydroxycyclohexane-1-carbonyl-CoA. Reaction R05600. No gene is listed for this step.
Step 4: 2-Hydroxycyclohexane-1-carbonyl-CoA <=> 2-Oxocyclohexane-1-carbonyl-CoA. 2-Hydroxycyclohexane-1-carbonyl-CoA + NAD+ <=> 2-Oxocyclohexane-1-carbonyl-CoA + NADH + H+ (R05582, EC 1.1.1.-). Catalysed by 2-hydroxycyclohexanecarboxyl-CoA dehydrogenase: FNB15_03450.
Step 5: 2-Oxocyclohexane-1-carbonyl-CoA <=> Pimeloyl-CoA. 2-Oxocyclohexane-1-carbonyl-CoA + H2O <=> Pimeloyl-CoA (R05592, EC 3.1.2.-). Catalysed by 2-ketocyclohexanecarboxyl-CoA hydrolase: FNB15_03460.

Dimethylsulfoniopropionate (DMSP) degradation, demethylation pathway, DMSP => methanethiol (module M00990, partly present)
Step 1: S,S-Dimethyl-beta-propiothetin <=> 3-(Methylthio)propanoate. Reaction R10333. No gene is listed for this step.
Step 2: 3-(Methylthio)propanoate <=> 3-(Methylthio)propanoyl-CoA. ATP + 3-(Methylthio)propanoate + CoA <=> AMP + Diphosphate + 3-(Methylthio)propanoyl-CoA (R10820, EC 6.2.1.44). Catalysed by 3-(methylthio)propionyl---CoA ligase: FNB15_01175, FNB15_02055.
Step 3: 3-(Methylthio)propanoyl-CoA <=> 3-(Methylthio)acryloyl-CoA. 3-(Methylthio)propanoyl-CoA + Acceptor <=> 3-(Methylthio)acryloyl-CoA + Reduced acceptor (R11130, EC 1.3.99.41). Catalysed by 3-(methylsulfanyl)propanoyl-CoA dehydrogenase: FNB15_01795, FNB15_11615.
Step 4: 3-(Methylthio)acryloyl-CoA <=> Methanethiol + Acetaldehyde. 3-(Methylthio)acryloyl-CoA + 2 H2O <=> Acetaldehyde + Methanethiol + CoA + CO2 (R10936, EC 4.2.1.155). Catalysed by (methylthio)acryloyl-CoA hydratase: FNB15_11965.

Further reactions
* Crotonoyl-CoA <=> (S)-3-Hydroxybutanoyl-CoA. (S)-3-Hydroxybutanoyl-CoA <=> Crotonoyl-CoA + H2O (R03026, EC 4.2.1.17). Catalysed by enoyl-CoA hydratase: FNB15_04470; 3-hydroxyacyl-CoA dehydrogenase / enoyl-CoA hydratase / 3-hydroxybutyryl-CoA epimerase: FNB15_01810, FNB15_03410.
* (S)-3-Hydroxybutanoyl-CoA <=> Acetoacetyl-CoA. (S)-3-Hydroxybutanoyl-CoA + NAD+ <=> Acetoacetyl-CoA + NADH + H+ (R01975, EC 1.1.1.35). Catalysed by 3-hydroxyacyl-CoA dehydrogenase / enoyl-CoA hydratase / 3-hydroxybutyryl-CoA epimerase: FNB15_01810, FNB15_03410; 3-hydroxyacyl-CoA dehydrogenase: FNB15_00060, FNB15_01790.
* 2-Hydroxymuconate <=> gamma-Oxalocrotonate (R03966, EC 5.3.2.6). Catalysed by 4-oxalocrotonate tautomerase: FNB15_03960, FNB15_14920.
* 2-Hydroxy-2,4-pentadienoate <=> 4-Hydroxy-2-oxopentanoate. 2-Hydroxy-2,4-pentadienoate + H2O <=> 4-Hydroxy-2-oxopentanoate (R02601, EC 4.2.1.80). Catalysed by 2-keto-4-pentenoate hydratase: FNB15_01605, FNB15_14555.
* 2-Hydroxy-5-methyl-cis,cis-muconate <=> 2-Oxo-5-methyl-cis-muconate (R05389, EC 5.3.2.6). Catalysed by 4-oxalocrotonate tautomerase: FNB15_03960, FNB15_14920.
* Oxaloacetate + Acetyl-CoA <=> Citrate. Citrate + CoA <=> Acetyl-CoA + H2O + Oxaloacetate (R00351, EC 2.3.3.1). Catalysed by citrate synthase: gltA (FNB15_17490).
* Isocitrate <=> Oxalosuccinate. Isocitrate + NADP+ <=> Oxalosuccinate + NADPH + H+ (R01899, EC 1.1.1.42). Catalysed by isocitrate dehydrogenase: FNB15_19780.
* Oxalosuccinate <=> 2-Oxoglutarate. Oxalosuccinate <=> 2-Oxoglutarate + CO2 (R00268, EC 1.1.1.42). Catalysed by isocitrate dehydrogenase: FNB15_19780.
* 2-Oxoglutarate <=> L-Glutamate. L-Glutamate + NADP+ + H2O <=> 2-Oxoglutarate + Ammonia + NADPH + H+ (R00248, EC 1.4.1.13). Catalysed by glutamate synthase (NADPH) small chain: FNB15_07060.
* 5-Oxopentanoate <=> Glutarate. 5-Oxopentanoate + NAD+ + H2O <=> Glutarate + NADH + H+ (R02401, EC 1.2.1.20). Catalysed by succinate-semialdehyde dehydrogenase / glutarate-semialdehyde dehydrogenase: FNB15_12080, FNB15_16840, FNB15_20150.
* Glutarate <=> Glutaryl-CoA. Glutarate + Succinyl-CoA <=> Glutaryl-CoA + Succinate (R13035, EC 2.8.3.-). Catalysed by glutaryl-CoA transferase: FNB15_09675.
* Glutaryl-CoA <=> Crotonoyl-CoA. Glutaryl-CoA + Electron-transferring flavoprotein <=> Crotonoyl-CoA + Reduced electron-transferring flavoprotein + CO2 (R02488, EC 1.3.8.6). Catalysed by glutaryl-CoA dehydrogenase: FNB15_09670.
* D-Lysine <=> 6-Amino-2-oxohexanoate (R13034). Catalysed by D-lysine oxidase: FNB15_07395.
* trans-3-Hydroxycinnamate <=> trans-2,3-Dihydroxycinnamate. trans-3-Hydroxycinnamate + Oxygen + NADH + H+ <=> trans-2,3-Dihydroxycinnamate + H2O + NAD+ (R06787, EC 1.14.13.127). Catalysed by 3-(3-hydroxy-phenyl)propionate hydroxylase: FNB15_19370.
* 2-(1,2-Epoxy-1,2-dihydrophenyl)acetyl-CoA <=> 2-Oxepin-2(3H)-ylideneacetyl-CoA (R09837, EC 5.3.3.18). Catalysed by 2-(1,2-epoxy-1,2-dihydrophenyl)acetyl-CoA isomerase: FNB15_03405, FNB15_14000.
* 3-Oxo-5,6-dehydrosuberyl-CoA <=> 5-Carboxy-2-pentenoyl-CoA. 3-Oxo-5,6-dehydrosuberyl-CoA + CoA <=> 5-Carboxy-2-pentenoyl-CoA + Acetyl-CoA (R09839, EC 2.3.1.223). Catalysed by 2-(1,2-epoxy-1,2-dihydrophenyl)acetyl-CoA isomerase: FNB15_03405, FNB15_14000.
* 5-Carboxy-2-pentenoyl-CoA <=> (3S)-3-Hydroxyadipyl-CoA. 5-Carboxy-2-pentenoyl-CoA + H2O <=> (3S)-3-Hydroxyadipyl-CoA (R06942, EC 4.2.1.17). Catalysed by enoyl-CoA hydratase: FNB15_04470; 3-hydroxyacyl-CoA dehydrogenase / enoyl-CoA hydratase / 3-hydroxybutyryl-CoA epimerase: FNB15_01810, FNB15_03410.
* (3S)-3-Hydroxyadipyl-CoA <=> 3-Oxoadipyl-CoA. (3S)-3-Hydroxyadipyl-CoA + NAD+ <=> 3-Oxoadipyl-CoA + NADH + H+ (R06941, EC 1.1.1.157, 1.1.1.35). Catalysed by 3-hydroxybutyryl-CoA dehydrogenase: FNB15_03700, FNB15_12735; 3-hydroxyacyl-CoA dehydrogenase / enoyl-CoA hydratase / 3-hydroxybutyryl-CoA epimerase: FNB15_01810, FNB15_03410.
* 3-Oxoadipyl-CoA <=> Succinyl-CoA. Succinyl-CoA + Acetyl-CoA <=> CoA + 3-Oxoadipyl-CoA (R00829, EC 2.3.1.16, 2.3.1.174). Catalysed by acetyl-CoA acyltransferase: FNB15_01785; 3-oxoadipyl-CoA thiolase: pcaF (FNB15_17115).
* Acetate <=> Acetyl-CoA. ATP + Acetate + CoA <=> AMP + Diphosphate + Acetyl-CoA (R00235, EC 6.2.1.1). Catalysed by acetyl-CoA synthetase: acs (FNB15_10260).
* 10-Formyltetrahydrofolate <=> 5,10-Methenyltetrahydrofolate. 5,10-Methenyltetrahydrofolate + H2O <=> 10-Formyltetrahydrofolate + H+ (R01655, EC 3.5.4.9). Catalysed by methylenetetrahydrofolate dehydrogenase (NADP+) / methenyltetrahydrofolate cyclohydrolase: folD (FNB15_04745).
* 5,10-Methenyltetrahydrofolate <=> 5,10-Methylenetetrahydrofolate. 5,10-Methylenetetrahydrofolate + NADP+ <=> 5,10-Methenyltetrahydrofolate + NADPH (R01220, EC 1.5.1.5). Catalysed by methylenetetrahydrofolate dehydrogenase (NADP+) / methenyltetrahydrofolate cyclohydrolase: folD.
* 5,10-Methylenetetrahydrofolate <=> 5-Methyltetrahydrofolate. 5-Methyltetrahydrofolate + NAD+ <=> 5,10-Methylenetetrahydrofolate + NADH + H+ (R07168, EC 1.5.1.54). Catalysed by methylenetetrahydrofolate reductase (NADH): metF (FNB15_13130).
* (2R)-3-Sulfolactate <=> 3-Sulfopyruvate. (2R)-3-Sulfolactate + NAD+ <=> 3-Sulfopyruvate + NADH + H+ (R07136, EC 1.1.1.37). Catalysed by malate dehydrogenase: mdh.
* L-Aspartate <=> 4-Phospho-L-aspartate. ATP + L-Aspartate <=> ADP + 4-Phospho-L-aspartate (R00480, EC 2.7.2.4). Catalysed by aspartate kinase: FNB15_11385.
* 4-Phospho-L-aspartate <=> L-Aspartate 4-semialdehyde. L-Aspartate 4-semialdehyde + Orthophosphate + NADP+ <=> 4-Phospho-L-aspartate + NADPH + H+ (R02291, EC 1.2.1.11). Catalysed by aspartate-semialdehyde dehydrogenase: FNB15_04040.
* D-Altronate <=> 2-Dehydro-3-deoxy-D-gluconate. D-Altronate <=> 2-Dehydro-3-deoxy-D-gluconate + H2O (R01540, EC 4.2.1.7). Catalysed by altronate dehydratase small subunit: FNB15_01430; altronate dehydratase large subunit: FNB15_01425.
* 3-Oxopropanoate <=> Acetyl-CoA. 3-Oxopropanoate + CoA + NAD+ <=> Acetyl-CoA + CO2 + NADH + H+ (R00705, EC 1.2.1.18, 1.2.1.27). Catalysed by malonate-semialdehyde dehydrogenase (acetylating) / methylmalonate-semialdehyde dehydrogenase: FNB15_01550, FNB15_03400, FNB15_04130.
* 3-Oxopropanoate <=> Acetyl-CoA. 3-Oxopropanoate + CoA + NADP+ <=> Acetyl-CoA + CO2 + NADPH + H+ (R00706, EC 1.2.1.18). Catalysed by malonate-semialdehyde dehydrogenase (acetylating) / methylmalonate-semialdehyde dehydrogenase: FNB15_01550, FNB15_03400, FNB15_04130.
* 2-Oxo-2,3-dihydrofuran-5-acetate <=> 3-Oxoadipate. 2-Oxo-2,3-dihydrofuran-5-acetate + H2O <=> 3-Oxoadipate (R02991, EC 3.1.1.24). Catalysed by 3-oxoadipate enol-lactonase: pcaD (FNB15_12010).
* Phthalate <=> cis-4,5-Dihydroxycyclohexa-1(6),2-diene-1,2-dicarboxylate. Phthalate + Oxygen + NADH + H+ <=> cis-4,5-Dihydroxycyclohexa-1(6),2-diene-1,2-dicarboxylate + NAD+ (R03630, EC 1.14.12.7). Catalysed by phthalate 4,5-dioxygenase: FNB15_09005.
* Thiosulfate <=> Sulfate. Thiosulfate + 5 H2O + 8 Ferricytochrome c <=> 2 Sulfate + 8 Ferrocytochrome c + 10 H+ (R10151). Catalysed by L-cysteine S-thiosulfotransferase: soxA (FNB15_13730); L-cysteine S-thiosulfotransferase: soxX (FNB15_13715); sulfur-oxidizing protein SoxY: soxY (FNB15_13070), FNB15_13720; sulfur-oxidizing protein SoxZ: soxZ (FNB15_13065), soxZ (FNB15_13725).
* Salicylate <=> 2,5-Dihydroxybenzoate. Salicylate + NADH + Oxygen + H+ <=> 2,5-Dihydroxybenzoate + NAD+ + H2O (R07709, EC 1.14.13.172). Catalysed by salicylate 5-hydroxylase large subunit: FNB15_08990; salicylate 5-hydroxylase small subunit: FNB15_08995.
* Salicylate <=> 2,5-Dihydroxybenzoate. Salicylate + NADPH + Oxygen + H+ <=> 2,5-Dihydroxybenzoate + NADP+ + H2O (R07710, EC 1.14.13.172). Catalysed by salicylate 5-hydroxylase large subunit: FNB15_08990; salicylate 5-hydroxylase small subunit: FNB15_08995.
* Hydrogen sulfide <=> Sulfur. Hydrogen sulfide + 2 Ferricytochrome c <=> Sulfur + 2 Ferrocytochrome c + 2 H+ (R09499, EC 1.8.2.3). Catalysed by sulfide dehydrogenase [flavocytochrome c] flavoprotein chain: FNB15_14540; cytochrome subunit of sulfide dehydrogenase: FNB15_14545.
* Acetaldehyde <=> Acetate. Acetaldehyde + NAD+ + H2O <=> Acetate + NADH + H+ (R00710, EC 1.2.1.3). Catalysed by aldehyde dehydrogenase (NAD+): FNB15_09890, FNB15_15510.
* Acetate <=> Acetyl-CoA. ATP + Acetate + CoA <=> ADP + Acetyl-CoA + Orthophosphate (R00229, EC 6.2.1.13). Catalysed by acetate---CoA ligase (ADP-forming): FNB15_09815.
* Glycolate <=> Glyoxylate. Glycolate + NADP+ <=> Glyoxylate + NADPH + H+ (R00465, EC 1.1.1.79). Catalysed by glyoxylate/hydroxypyruvate reductase: FNB15_02180.
* Glycolate <=> Glyoxylate. Glycolate + Oxygen <=> Glyoxylate + Hydrogen peroxide (R00475, EC 1.1.3.15). Catalysed by glycolate dehydrogenase FAD-linked subunit: FNB15_00445; glycolate dehydrogenase FAD-binding subunit: glcE (FNB15_00440); glycolate dehydrogenase iron-sulfur subunit: glcF (FNB15_00435).
* Glycolate <=> Glyoxylate. Glycolate + Acceptor <=> Glyoxylate + Reduced acceptor (R00476, EC 1.1.99.14). Catalysed by glycolate dehydrogenase FAD-linked subunit: FNB15_00445; glycolate dehydrogenase FAD-binding subunit: glcE; glycolate dehydrogenase iron-sulfur subunit: glcF.
* Glycolate <=> Glyoxylate. Glycolate + NAD+ <=> Glyoxylate + NADH + H+ (R00717, EC 1.1.1.26). Catalysed by glyoxylate reductase: FNB15_10565.
* Fumarate + Acetoacetate <=> 4-Fumarylacetoacetate. Acetoacetate + Fumarate <=> 4-Fumarylacetoacetate + H2O (R01364, EC 3.7.1.2). Catalysed by fumarylacetoacetate (FAA) hydrolase: FNB15_19100.
* (S)-Malate <=> Glyoxylate. (S)-Malate + CoA <=> Acetyl-CoA + H2O + Glyoxylate (R00472, EC 2.3.3.9). Catalysed by malate synthase: FNB15_07615.
* Pyruvate <=> Phosphoenolpyruvate. ATP + Pyruvate <=> ADP + Phosphoenolpyruvate (R00200, EC 2.7.1.40). Catalysed by pyruvate kinase: pyk (FNB15_20740).
* Pyruvate <=> Acetyl-CoA. Pyruvate + CoA + NAD+ <=> Acetyl-CoA + CO2 + NADH + H+ (R00209, EC 1.2.1.104). Catalysed by pyruvate dehydrogenase E1 component subunit alpha: pdhA (FNB15_14940); pyruvate dehydrogenase E1 component subunit beta: FNB15_14945; dihydrolipoyl dehydrogenase: lpdA (FNB15_02250), lpdA (FNB15_14960); pyruvate dehydrogenase E2 component (dihydrolipoyllysine-residue acetyltransferase): FNB15_14950.
* Pyruvate + Succinate semialdehyde <=> 2,4-Dihydroxyhept-2-enedioate. Succinate semialdehyde + Pyruvate <=> 2,4-Dihydroxyhept-2-enedioate (R01647, EC 4.1.2.52). Catalysed by 4-hydroxy-2-oxoheptanedioate aldolase: FNB15_00200, FNB15_20145.
* Succinate semialdehyde <=> Succinate. Succinate semialdehyde + NAD+ + H2O <=> Succinate + NADH + H+ (R00713, EC 1.2.1.16). Catalysed by succinate-semialdehyde dehydrogenase / glutarate-semialdehyde dehydrogenase: FNB15_12080, FNB15_16840, FNB15_20150.
* Succinate semialdehyde <=> Succinate. Succinate semialdehyde + NADP+ + H2O <=> Succinate + NADPH + H+ (R00714, EC 1.2.1.16, 1.2.1.79). Catalysed by succinate-semialdehyde dehydrogenase / glutarate-semialdehyde dehydrogenase: FNB15_12080, FNB15_16840, FNB15_20150.
* (S)-3-Hydroxybutanoyl-CoA <=> Acetoacetyl-CoA. (S)-3-Hydroxybutanoyl-CoA + NADP+ <=> Acetoacetyl-CoA + NADPH + H+ (R01976, EC 1.1.1.157). Catalysed by 3-hydroxybutyryl-CoA dehydrogenase: FNB15_03700, FNB15_12735.
* Adipyl-CoA <=> 5-Carboxy-2-pentenoyl-CoA. Adipyl-CoA + FAD <=> 5-Carboxy-2-pentenoyl-CoA + FADH2 (R06943, EC 1.3.99.-). Catalysed by acyl-CoA dehydrogenase: FNB15_01760.
* L-Glutamate <=> L-Glutamine. 2 L-Glutamate + NADP+ <=> L-Glutamine + 2-Oxoglutarate + NADPH + H+ (R00114, EC 1.4.1.13). Catalysed by glutamate synthase (NADPH) small chain: FNB15_07060.
* 2-Oxoglutarate <=> Succinyl-CoA. 2-Oxoglutarate + CoA + NAD+ <=> Succinyl-CoA + CO2 + NADH + H+ (R08549, EC 1.2.1.105). Catalysed by 2-oxoglutarate dehydrogenase E1 component: FNB15_02265; dihydrolipoyl dehydrogenase: lpdA; 2-oxoglutarate dehydrogenase E2 component (dihydrolipoamide succinyltransferase): odhB (FNB15_02260).
* 4-Aminobutanoate <=> Succinate semialdehyde. 4-Aminobutanoate + Pyruvate <=> Succinate semialdehyde + L-Alanine (R10178, EC 2.6.1.96). Catalysed by 4-aminobutyrate---pyruvate transaminase: FNB15_10320.
* L-Glutamate <=> L-Glutamyl-tRNA(Glu). tRNA(Glu) + L-Glutamate + ATP <=> L-Glutamyl-tRNA(Glu) + Diphosphate + AMP (R05578, EC 6.1.1.17). Catalysed by glutamyl-tRNA synthetase: FNB15_13435, FNB15_14795.
* 5-Aminolevulinate <=> Porphobilinogen. 2 5-Aminolevulinate <=> Porphobilinogen + 2 H2O (R00036, EC 4.2.1.24). Catalysed by porphobilinogen synthase: hemB (FNB15_16440).
